Sulfolipid Biosynthesis in Synechocystis sp. PCC 6803
Subsystem of synechocystis (wbryant/incognito), a genome-scale metabolic model of Synechocystis sp. PCC 6803. It holds 10 reactions and 2 genes.

1. UDP-6-sulfo-6-deoxyglucose sulfohydrolase (SQD1), EC 3.13.1.1
   H+ + UDPglucose + Sulfite => H2O + UDP-6-sulfoquinovose  (cytosol)
   Genes: slr1020

2. sulfoquinovosyltransferase  (n-C18_2) (SQD2_182_9_12), EC 2.4.1.-
   H2O + 1,2-Diacyl-sn-glycerol (dioctadec-9-12-dienoyl, n-C18_2) + UDP-6-sulfoquinovose => H+ + UDP + Sulfoquinovosyldiacylglycerol (n-C18_2)  (cytosol)
   Genes: slr0384

3. sulfoquinovosyltransferase  (n-C18_1) (SQD2_181), EC 2.4.1.-
   H2O + 1,2-Diacyl-sn-glycerol (dioctadec-11-enoyl, n-C18_1) + UDP-6-sulfoquinovose => H+ + UDP + Sulfoquinovosyldiacylglycerol (n-C18_1)  (cytosol)
   Genes: slr0384

4. sulfoquinovosyltransferase  (n-C18_1) (SQD2_181_9), EC 2.4.1.-
   H2O + 1,2-Diacyl-sn-glycerol (dioctadec-9-enoyl, n-C18_1) + UDP-6-sulfoquinovose => H+ + UDP + Sulfoquinovosyldiacylglycerol (n-C18_1)  (cytosol)
   Genes: slr0384

5. sulfoquinovosyltransferase  (n-C18_0) (SQD2_180), EC 2.4.1.-
   H2O + 1,2-Diacyl-sn-glycerol (dioctadecanoyl, n-C18_0) + UDP-6-sulfoquinovose => H+ + UDP + Sulfoquinovosyldiacylglycerol (n-C18_0)  (cytosol)
   Genes: slr0384

6. sulfoquinovosyltransferase  (n-C18_3) (SQD2_183_9_12_15), EC 2.4.1.-
   H2O + 1,2-Diacyl-sn-glycerol (dioctadec-9-12-15-trienoyl, n-C18_3) + UDP-6-sulfoquinovose => H+ + UDP + Sulfoquinovosyldiacylglycerol (n-C18_3)  (cytosol)
   Genes: slr0384

7. sulfoquinovosyltransferase  (n-C16_1) (SQD2_161), EC 2.4.1.-
   H2O + 1,2-Diacyl-sn-glycerol (dihexadec-9-enoyl, n-C16_1) + UDP-6-sulfoquinovose => H+ + UDP + Sulfoquinovosyldiacylglycerol (n-C16_1)  (cytosol)
   Genes: slr0384

8. sulfoquinovosyltransferase  (n-C16_0) (SQD2_160), EC 2.4.1.-
   H2O + 1,2-Diacyl-sn-glycerol (dihexadecanoyl, n-C16_0) + UDP-6-sulfoquinovose => H+ + UDP + Sulfoquinovosyldiacylglycerol (n-C16_0)  (cytosol)
   Genes: slr0384

9. sulfoquinovosyltransferase  (n-C18_4) (SQD2_184_6_9_12_15), EC 2.4.1.-
   H2O + 1,2-Diacyl-sn-glycerol (dioctadec-6-9-12-15-tetraenoyl, n-C18_4) + UDP-6-sulfoquinovose => H+ + UDP + Sulfoquinovosyldiacylglycerol (n-C18_4)  (cytosol)
   Genes: slr0384

10. sulfoquinovosyltransferase  (n-C18_3) (SQD2_183_6_9_12), EC 2.4.1.-
   H2O + 1,2-Diacyl-sn-glycerol (dioctadec-6-9-12-trienoyl, n-C18_3) + UDP-6-sulfoquinovose => H+ + UDP + Sulfoquinovosyldiacylglycerol (n-C18_3)  (cytosol)
   Genes: slr0384